peptido-conjugates in tissue regeneration biosynthesis in Isoalcanivorax pacificus
Subsystem of Alcanivorax-pacificus (paromita98/RECONSTRUCTION-OF-GENOME-SCALE-METABOLIC-MODEL), a genome-scale metabolic model of Isoalcanivorax pacificus. It holds 37 reactions and 1 gene.

reaction | equation | compartment | EC | gene rule | PMID
glutathione gamma-glutamylaminopeptidase | H2O + GSH → L-Glutamate + Cys-Gly | cytosol | 3.4.19.13 | NZ_CP004387_1_117918_116449 | -
leukotriene-C4 hydrolase | H2O + Leukotriene C4 ⇌ L-Glutamate + LTD4 | cytosol | 2.3.2.2 | NZ_CP004387_1_117918_116449 | -
(5-Glutamyl)-peptide:amino-acid 5-glutamyltransferase | L-Glutamate + L-3-Cyanoalanine ⇌ H2O + gamma-Glutamyl-beta-cyanoalanine | cytosol | 2.3.2.2 | NZ_CP004387_1_117918_116449 | -
gamma-glutamyltranspeptidase family protein | H+ + L-Glutamate + L-3-Cyanoalanine → H2O + CO2 + gamma-Glutamyl-3-aminopropiononitrile | cytosol | 2.3.2.2 | NZ_CP004387_1_117918_116449 | -
gamma-Glutamyl-beta-aminopropiononitrile amidohydrolase | L-Glutamate + 3-Aminopropiononitrile ⇌ H2O + gamma-Glutamyl-3-aminopropiononitrile | cytosol | 2.3.2.2 | NZ_CP004387_1_117918_116449 | -
(5-Glutamyl)-peptide:amino-acid 5-glutamyltransferase | Leukotriene C4 + Amino acid ⇌ LTD4 + 5-L-Glutamyl amino acid | cytosol | 2.3.2.2 | NZ_CP004387_1_117918_116449 | -
(5-L-glutamyl)-peptide:amino-acid 5-glutamyltransferase | H+ + (5-L-Glutamyl)-peptide + Amino acid ⇌ Peptide + 5-L-Glutamyl amino acid | cytosol | 2.3.2.2 | NZ_CP004387_1_117918_116449 | -
(5-L-glutamyl)-peptide:taurine 5-glutamyltransferase | H+ + Taurine + (5-L-Glutamyl)-peptide ⇌ 5-Glutamyl-taurine + Peptide | cytosol | 2.3.2.2 | NZ_CP004387_1_117918_116449 | -
(5-L-glutamyl)-peptide:Se-Methylselenocysteine 5-glutamyltransferase | H+ + (5-L-Glutamyl)-peptide + Se-Methylselenocysteine ⇌ Peptide + 5-L-Glutamyl-Se-methylselenocysteine | cytosol | 2.3.2.2 | NZ_CP004387_1_117918_116449 | -
glutathione:L-amino-acid 5-glutamyltransferase | GSH + L-Amino acid ⇌ Cys-Gly + (5-L-Glutamyl)-L-amino acid | cytosol | 2.3.2.2 | NZ_CP004387_1_117918_116449 | -
Phosphatidylcholine 2-acylhydrolase | H2O + Lecithin ⇌ H+ + Carboxylic acid + 2-Lysolecithin | cytosol | 3.1.1.4 | - | -
Plasmenylethanolamine 2-acylhydrolase | H2O + Plasmenylethanolamine ⇌ H+ + Carboxylic acid + 1-Alkenylglycerophosphoethanolamine | cytosol | 3.1.1.4 | - | -
Plasmanylcholine 2-acylhydrolase | H2O + 1-Radyl-2-acyl-sn-glycero-3-phosphocholine ⇌ H+ + Carboxylic acid + 1-Alkyl-sn-glycero-3-phosphocholine | cytosol | 3.1.1.4 | - | -
Plasmenylcholine 2-acylhydrolase | H2O + Plasmenylcholine ⇌ H+ + Carboxylic acid + 1-Alkenylglycerophosphocholine | cytosol | 3.1.1.4 | - | -
Plasmenylcholine 2-acylhydrolase | H2O + Plasmenylcholine ⇌ H+ + 1-Alkenylglycerophosphocholine + Alkanate | cytosol | 3.1.1.4 | - | -
gamma-glutamyltranspeptidase family protein | H2O + R-S-Glutathione → L-Glutamate + R-S-Alanylglycine | cytosol | 2.3.2.2 | NZ_CP004387_1_117918_116449 | -
Phospholipase A2 (phosphatidate, n-C12:0) (periplasm) | H2O + 1,2-didodecanoyl-sn-glycerol 3-phosphate → 2 H+ + ddca + 1-dodecanoyl-sn-glycerol 3-phosphate | cytosol | 3.1.1.4 | - | -
Phospholipase A2 (phosphatidate, n-C14:0) (periplasm) | H2O + 1,2-ditetradecanoyl-sn-glycerol 3-phosphate → 2 H+ + Myristic acid + 1-tetradecanoyl-sn-glycerol 3-phosphate | cytosol | 3.1.1.4 | - | -
Phospholipase A2 (phosphatidate, n-C14:1) (periplasm) | H2O + 1,2-ditetradec-7-enoyl-sn-glycerol 3-phosphate → H+ + 1-tetradec-7-enoyl-sn-glycerol 3-phosphate + tetradecenoate | cytosol | 3.1.1.4 | - | -
Phospholipase A2 (phosphatidate, n-C16:0) (periplasm) | H2O + 1,2-dihexadecanoyl-sn-glycerol 3-phosphate → H+ + Palmitate + 1-hexadecanoyl-sn-glycerol 3-phosphate | cytosol | 3.1.1.4 | - | -
Phospholipase A2 (phosphatidate, n-C16:1) (periplasm) | H2O + 1,2-dihexadec-9-enoyl-sn-glycerol 3-phosphate → H+ + 1-hexadec-9-enoyl-sn-glycerol 3-phosphate + hexadecenoate | cytosol | 3.1.1.4 | - | -
Phospholipase A2 (phosphatidate, n-C18:0) (periplasm) | H2O + 1,2-dioctadecanoyl-sn-glycerol 3-phosphate → 2 H+ + 1-octadecanoyl-sn-glycerol 3-phosphate + ocdca | cytosol | 3.1.1.4 | - | -
Phospholipase A2 (phosphatidate, n-C18:1) (periplasm) | H2O + 1,2-dioctadec-11-enoyl-sn-glycerol 3-phosphate → H+ + 1-octadec-11-enoyl-sn-glycerol 3-phosphate + octadecenoate | cytosol | 3.1.1.4 | - | -
Phospholipase A2 (phosphatidylethanolamine, n-C12:0) (periplasm) | H2O + phosphatidylethanolamine didodecanoyl → H+ + ddca + 1-Acyl-sn-glycero-3-phosphoethanolamine dodecanoyl | cytosol | 3.1.1.4 | - | -
Phospholipase A2 (phosphatidylethanolamine, n-C14:0) (periplasm) | H2O + phosphatidylethanolamine ditetradecanoyl → H+ + Myristic acid + 1-Acyl-sn-glycero-3-phosphoethanolamine tetradecanoyl | cytosol | 3.1.1.4 | - | -
Phospholipase A2 (phosphatidylethanolamine, n-C14:1) (periplasm) | H2O + phosphatidylethanolamine ditetradec-7-enoyl → H+ + tetradecenoate + 1-Acyl-sn-glycero-3-phosphoethanolamine tetradec-7-enoyl | cytosol | 3.1.1.4 | - | -
Phospholipase A2 (phosphatidylethanolamine, n-C16:0) (periplasm) | H2O + phosphatidylethanolamine dihexadecanoyl → H+ + Palmitate + 1-Acyl-sn-glycero-3-phosphoethanolamine hexadecanoyl | cytosol | 3.1.1.4 | - | -
Phospholipase A2 (phosphatidylethanolamine, n-C16:1) (periplasm) | H2O + phosphatidylethanolamine dihexadec-9enoyl → H+ + hexadecenoate + 1-Acyl-sn-glycero-3-phosphoethanolamine hexadec-9-enoyl | cytosol | 3.1.1.4 | - | -
Phospholipase A2 (phosphatidylethanolamine, n-C18:1) (periplasm) | H2O + phosphatidylethanolamine dioctadec-11-enoyl → H+ + octadecenoate + L-2-Lysophosphatidylethanolamine | cytosol | 3.1.1.4 | - | -
Phospholipase A2 (phosphatidylglycerol, n-C12:0) (periplasm) | H2O + Phosphatidylglycerol didodecanoyl → H+ + ddca + 1-Acyl-sn-glycero-3-phosphoglycerol dodecanoyl | cytosol | 3.1.1.4 | - | -
Phospholipase A2 (phosphatidylglycerol, n-C14:0) (periplasm) | H2O + Phosphatidylglycerol ditetradecanoyl → H+ + Myristic acid + 1-Acyl-sn-glycero-3-phosphoglycerol tetradecanoyl | cytosol | 3.1.1.4 | - | -
Phospholipase A2 (phosphatidylglycerol, n-C14:1) (periplasm) | H2O + Phosphatidylglycerol ditetradec-7-enoyl → H+ + tetradecenoate + 1-Acyl-sn-glycero-3-phosphoglycerol tetradec-7-enoyl | cytosol | 3.1.1.4 | - | -
Phospholipase A2 (phosphatidylglycerol, n-C16:0) (periplasm) | H2O + Phosphatidylglycerol dihexadecanoyl → H+ + Palmitate + 1-Acyl-sn-glycero-3-phosphoglycerol hexadecanoyl | cytosol | 3.1.1.4 | - | -
Phospholipase A2 (phosphatidylglycerol, n-C16:1) (periplasm) | H2O + Phosphatidylglycerol dihexadec-9-enoyl → H+ + hexadecenoate + 1-Acyl-sn-glycero-3-phosphoglycerol hexadec-9-enoyl | cytosol | 3.1.1.4 | - | -
Phospholipase A2 (phosphatidylglycerol, n-C18:0) (periplasm) | H2O + Phosphatidylglycerol dioctadecanoyl → H+ + ocdca + 1-Acyl-sn-glycero-3-phosphoglycerol octadecanoyl | cytosol | 3.1.1.4 | - | -
Phospholipase A2 (phosphatidylglycerol, n-C18:1) (periplasm) | H2O + Phosphatidylglycerol dioctadec-11-enoyl → H+ + octadecenoate + 1-Acyl-sn-glycero-3-phosphoglycerol octadec-11-enoyl | cytosol | 3.1.1.4 | - | -
(5-Glutamyl)-peptide:amino-acid 5-glutamyltransferase | H2O + H+ + R-S-Glutathione → L-Glutamate + R-S-Cysteinylglycine | cytosol | 2.3.2.2 | NZ_CP004387_1_117918_116449 | -